3-chlorocatechol degradation III (meta pathway) in Isoalcanivorax pacificus
Subsystem of Alcanivorax-pacificus (paromita98/RECONSTRUCTION-OF-GENOME-SCALE-METABOLIC-MODEL), a genome-scale metabolic model of Isoalcanivorax pacificus. It holds 4 reactions and 1 gene.

- H+ + 4-Oxalocrotonate => CO2 + Oxopent-4-enoate in the cytosol. 4-Oxalocrotonate carboxy-lyase (EC 4.1.1.77), encoded by NZ_CP004387_1_1560588_1561370.
- H+ + 2-Oxo-5-methyl-cis-muconate => CO2 + 2-Hydroxy-cis-hex-2,4-dienoate in the cytosol. 2-Oxo-5-methyl-cis-muconate carboxy-lyase (EC 4.1.1.77), encoded by NZ_CP004387_1_1560588_1561370.
- 2-Hydroxymuconate => (2Z)-5-oxohex-2-enedioate in the cytosol. 4-oxalocrotonate tautomerase (EC 5.3.2.6), no gene assigned.
- H+ + (2Z)-5-oxohex-2-enedioate => CO2 + 2-keto-4-pentenoate in the cytosol. 4-oxalocrotonate carboxy-lyase (EC 4.1.1.77), encoded by NZ_CP004387_1_1560588_1561370.